One subsystem of Model Exported from COBRA Toolbox (emilpaulitz/PCM), a genome-scale metabolic model of an organism or community that the file does not name: 26 reactions and 16 genes.

1. Pyr kinase, EC 2.7.1.40
   Adenosine 5-diphosphate + Phosphoenolpyruvate + H+, proton => Adenosine 5-triphosphate + Pyruvate  (chloroplast)
   Genes: ATN13_1G39140 and ATN13_3G32230
   KEGG R00200

2. ATP:D-fructose-6-phosphate 1-phosphotransferase, EC 2.7.1.11
   Adenosine 5-triphosphate + H+, proton + D-Fructose 6-phosphate => Adenosine 5-diphosphate + Fructose 1,6-bisphosphate  (chloroplast)
   Genes: ATN13_2G22210

3. Pyr kinase, EC 2.7.1.40
   Adenosine 5-diphosphate + Phosphoenolpyruvate + H+, proton => Adenosine 5-triphosphate + Pyruvate  (chloroplast)
   Genes: ATN13_3G32230 and ATN13_5G52030
   KEGG R00200

4. ATP:D-fructose-6-phosphate 1-phosphotransferase, EC 2.7.1.11
   Adenosine 5-triphosphate + H+, proton + D-Fructose 6-phosphate => Adenosine 5-diphosphate + Fructose 1,6-bisphosphate  (chloroplast)
   Genes: ATN13_5G60460

5. ATP:3-phospho-D-glycerate 1-phosphotransferase (reversible), EC 2.7.2.3
   Adenosine 5-diphosphate + 3-Phospho-D-glyceroyl phosphate => Adenosine 5-triphosphate + 3-Phosphoglycerate  (chloroplast)
   Genes: ATN13_1G50940

6. ATP:3-phospho-D-glycerate 1-phosphotransferase, EC 2.7.2.3
   Adenosine 5-triphosphate + 3-Phosphoglycerate => Adenosine 5-diphosphate + 3-Phospho-D-glyceroyl phosphate  (chloroplast)
   Genes: ATN13_1G50940

7. ATP:3-phospho-D-glycerate 1-phosphotransferase (reversible), EC 2.7.2.3
   Adenosine 5-diphosphate + 3-Phospho-D-glyceroyl phosphate => Adenosine 5-triphosphate + 3-Phosphoglycerate  (chloroplast)
   Genes: ATN13_3G21670

8. ATP:3-phospho-D-glycerate 1-phosphotransferase, EC 2.7.2.3
   Adenosine 5-triphosphate + 3-Phosphoglycerate => Adenosine 5-diphosphate + 3-Phospho-D-glyceroyl phosphate  (chloroplast)
   Genes: ATN13_3G21670

9. D-glyceraldehyde-3-phosphate:NAD+ oxidoreductase (phosphorylating) (reversible), EC 1.2.1.12
   NADH + H+, proton + 3-Phospho-D-glyceroyl phosphate => Orthophosphate + Glyceraldehyde 3-phosphate + NAD+  (chloroplast)
   Genes: ATN13_1G25120

10. D-glyceraldehyde-3-phosphate aldose-ketose-isomerase, EC 5.3.1.1
   Glyceraldehyde 3-phosphate => glycerone phosphate  (chloroplast)
   Genes: ATN13_2G21080

11. D-glyceraldehyde-3-phosphate aldose-ketose-isomerase (reversible), EC 5.3.1.1
   glycerone phosphate => Glyceraldehyde 3-phosphate  (chloroplast)
   Genes: ATN13_2G21080

12. D-glyceraldehyde-3-phosphate:NAD+ oxidoreductase (phosphorylating), EC 1.2.1.12
   Orthophosphate + Glyceraldehyde 3-phosphate + NAD+ => NADH + H+, proton + 3-Phospho-D-glyceroyl phosphate  (chloroplast)
   Genes: ATN13_1G25120

13. D-glyceraldehyde-3-phosphate:NAD+ oxidoreductase (phosphorylating) (reversible), EC 1.2.1.12
   NADH + H+, proton + 3-Phospho-D-glyceroyl phosphate => Orthophosphate + Glyceraldehyde 3-phosphate + NAD+  (chloroplast)
   Genes: ATN13_1G71700

14. D-glyceraldehyde-3-phosphate:NAD+ oxidoreductase (phosphorylating), EC 1.2.1.12
   Orthophosphate + Glyceraldehyde 3-phosphate + NAD+ => NADH + H+, proton + 3-Phospho-D-glyceroyl phosphate  (chloroplast)
   Genes: ATN13_1G71700

15. D-fructose-1,6-bisphosphate D-glyceraldehyde-3-phosphate-lyase (glycerone-phosphate-forming) (reversible), EC 4.1.2.13
   4 H+, proton + glycerone phosphate + Glyceraldehyde 3-phosphate => Fructose 1,6-bisphosphate  (chloroplast)
   Genes: ATN13_2G10240

16. D-fructose-1,6-bisphosphate D-glyceraldehyde-3-phosphate-lyase (glycerone-phosphate-forming), EC 4.1.2.13
   Fructose 1,6-bisphosphate => 4 H+, proton + glycerone phosphate + Glyceraldehyde 3-phosphate  (chloroplast)
   Genes: ATN13_2G10240

17. D-fructose-1,6-bisphosphate D-glyceraldehyde-3-phosphate-lyase (glycerone-phosphate-forming) (reversible), EC 4.1.2.13
   4 H+, proton + glycerone phosphate + Glyceraldehyde 3-phosphate => Fructose 1,6-bisphosphate  (chloroplast)
   Genes: ATN13_2G21250

18. D-fructose-1,6-bisphosphate D-glyceraldehyde-3-phosphate-lyase (glycerone-phosphate-forming), EC 4.1.2.13
   Fructose 1,6-bisphosphate => 4 H+, proton + glycerone phosphate + Glyceraldehyde 3-phosphate  (chloroplast)
   Genes: ATN13_2G21250

19. D-fructose-1,6-bisphosphate D-glyceraldehyde-3-phosphate-lyase (glycerone-phosphate-forming) (reversible), EC 4.1.2.13
   4 H+, proton + glycerone phosphate + Glyceraldehyde 3-phosphate => Fructose 1,6-bisphosphate  (chloroplast)
   Genes: ATN13_4G46090

20. D-fructose-1,6-bisphosphate D-glyceraldehyde-3-phosphate-lyase (glycerone-phosphate-forming), EC 4.1.2.13
   Fructose 1,6-bisphosphate => 4 H+, proton + glycerone phosphate + Glyceraldehyde 3-phosphate  (chloroplast)
   Genes: ATN13_4G46090

21. D-phosphoglycerate 2,3-phosphomutase (reversible), EC 5.4.2.11
   3-Phosphoglycerate => 2-Phosphoglycerate  (chloroplast)
   Genes: ATN13_1G30680

22. 2-phospho-D-glycerate hydro-lyase (phosphoenolpyruvate-forming), EC 4.2.1.11
   2-Phosphoglycerate => H2O, water + Phosphoenolpyruvate  (chloroplast)
   Genes: ATN13_1G66490

23. 2-phospho-D-glycerate hydro-lyase (phosphoenolpyruvate-forming) (reversible), EC 4.2.1.11
   H2O, water + Phosphoenolpyruvate => 2-Phosphoglycerate  (chloroplast)
   Genes: ATN13_1G66490

24. D-phosphoglycerate 2,3-phosphomutase, EC 5.4.2.11
   2-Phosphoglycerate => 3-Phosphoglycerate  (chloroplast)
   Genes: ATN13_1G30680

25. D-phosphoglycerate 2,3-phosphomutase (reversible), EC 5.4.2.11
   3-Phosphoglycerate => 2-Phosphoglycerate  (chloroplast)
   Genes: ATN13_1G70270

26. D-phosphoglycerate 2,3-phosphomutase, EC 5.4.2.11
   2-Phosphoglycerate => 3-Phosphoglycerate  (chloroplast)
   Genes: ATN13_1G70270

Subsystem: MetaCyc:glycolysis IV